Pathway: Biosynthesis of various siderophores - Pseudoalteromonas sp. MM1
KEGG pathway psmm00975
Organism: Pseudoalteromonas sp. MM1 (Prokaryotes > Bacteria > other Gammaproteobacteria > Pseudoalteromonas)
Derived from the reference map by orthology, which does not show that the pathway is active here.
Class: Metabolism > Biosynthesis of other secondary metabolites

Reactions:
* Cadaverine + FADH2 + Oxygen <=> N-Hydroxycadaverine + FAD + H2O (R13598, EC 1.14.13.-). Catalysed by putrescine/cadaverine/1,3-diaminopropane N-hydroxylase: alcA (PspMM1_38220).

Other genes on the map:
* PspMM1_38210: decarboxylase [K28682; EC 4.1.1.18]
